Path2Models BMID000000141300: Biosynthesis of unsaturated fatty acids
Organism: Cronobacter sakazakii (strain ATCC BAA-894)
11 reactions and 14 genes.
The model assigns no subsystems; reactions are grouped by the KEGG pathway of their KEGG reaction, so a group may be only a fragment of its pathway. Arrows are two-way because the pipeline did not curate directions.

reaction | equation | compartment | EC | gene rule | PMID
MNXR1839_i: R07765 | H(+) + NADH(2-) + (2E)-Octadecenoyl-[acp] <=> Octadecanoyl-[acyl-carrier protein] + NAD(+) | intracellular | 1.3.1.93 | ESA_01591 | -
MNXR148_i: R07764 | H2O + (2E)-Octadecenoyl-[acp] <=> 3-Hydroxyoctadecanoyl-[acp] | intracellular | 4.2.1.134 | ESA_03161 | -
MNXR192_i: R07763 | H(+) + 3-Oxostearoyl-[acp] + NADPH <=> 3-Hydroxyoctadecanoyl-[acp] + NADP(+) | intracellular | 1.1.1.100 | ESA_01294 or ESA_02252 | -
MNXR60504_i: R07759 | H(+) + 3-oxooctadecanoyl-CoA(4-) + NADPH <=> 3-hydroxyoctadecanoyl-CoA(4-) + NADP(+) | intracellular | 1.1.1.-, 1.1.1.211, 1.1.1.330 | ESA_01294 or ESA_02252 | -
MNXR55317_i: R07760 | H2O + trans-2-octadecenoyl-CoA(4-) <=> 3-hydroxyoctadecanoyl-CoA(4-) | intracellular | 4.2.1.-, 4.2.1.134, 4.2.1.17, 4.2.1.74 | - | -
MNXR36453_i: R07762 | CO(2) + 3-Oxostearoyl-[acp] + holo-[acyl-carrier protein] <=> carboxyacetyl-[acyl-carrier protein] + palmitoyl-[acyl-carrier protein] | intracellular | 2.3.1.179, 2.3.1.199, 2.3.1.41 | ESA_02249 or ESA_00893 | -
MNXR44311_i: R07951 | H2O + (2E,6Z,9Z,12Z,15Z,18Z)-Tetracosahexa-2,6,9,12,15,18-enoyl-CoA <=> (6Z,9Z,12Z,15Z,18Z)-3-Hydroxytetracosapenta-6,9,12,15,18-enoyl-CoA | intracellular | 4.2.1.- | ESA_00882 or ESA_03714 | -
MNXR1988_i: Palmitoyl-CoA hydrolase | H2O + palmitoyl-CoA <=> H(+) + palmitate + CoA | intracellular | 3.1.2.2, 3.1.2.22 | ESA_01551 or ESA_02841 or ESA_02772 or ESA_01455 or MetaCyc_GJ80_1546_MONOMER or MetaCyc_GJ80_2601_MONOMER | -
MNXR1990_i: Stearoyl-CoA hydrolase | H2O + stearoyl-CoA(4-) <=> H(+) + CoA + stearate | intracellular | 3.1.2.2, 3.1.2.20 | ESA_02841 or ESA_02772 | -
MNXR1991_i: Oleoyl-CoA hydrolase | H2O + oleoyl-CoA(4-) <=> H(+) + CoA + oleate | intracellular | 3.1.2.-, 3.1.2.2, 3.1.2.20 | ESA_02841 or ESA_02772 | -
MNXR44302_i: R07935 | H2O + (2E,6Z,9Z,12Z,15Z,18Z,21Z)-Tetracosahepta-2,6,9,12,15,18,21-enoyl- CoA <=> (6Z,9Z,12Z,15Z,18Z,21Z)-3-Hydroxytetracosahexa-6,9,12,15,18,21- enoyl-CoA | intracellular | 4.2.1.-, 4.2.1.74 | ESA_00882 or ESA_03714 | -